Pathway: Monobactam biosynthesis - Alteromonas sp. I4
KEGG pathway alto00261
Organism: Alteromonas sp. I4 (Prokaryotes > Bacteria > other Gammaproteobacteria > Alteromonas)
Projected from a reference pathway through KEGG orthologs, so not all of it need apply to this organism.
Only part of this genome's gene assignments is listed here.
Class: Metabolism > Biosynthesis of other secondary metabolites

Reactions
- L-Aspartate => 4-Phospho-L-aspartate. ATP + L-Aspartate <=> ADP + 4-Phospho-L-aspartate (R00480, EC 2.7.2.4). Catalysed by bifunctional aspartokinase / homoserine dehydrogenase 1: thrA (AltI4_10330).
- Sulfate => Adenylyl sulfate. ATP + Sulfate <=> Diphosphate + Adenylyl sulfate (R00529, EC 2.7.7.4). Catalysed by sulfate adenylyltransferase subunit 2: cysD (AltI4_28450).
- Pyruvate + L-Aspartate 4-semialdehyde => (2S,4S)-4-Hydroxy-2,3,4,5-tetrahydrodipicolinate. L-Aspartate 4-semialdehyde + Pyruvate <=> (2S,4S)-4-Hydroxy-2,3,4,5-tetrahydrodipicolinate + H2O (R10147, EC 4.3.3.7). Catalysed by 4-hydroxy-tetrahydrodipicolinate synthase: dapA_2 (AltI4_22860).
- (2S,4S)-4-Hydroxy-2,3,4,5-tetrahydrodipicolinate => 2,3,4,5-Tetrahydrodipicolinate. 2,3,4,5-Tetrahydrodipicolinate + NAD+ + H2O <=> (2S,4S)-4-Hydroxy-2,3,4,5-tetrahydrodipicolinate + NADH + H+ (R04198, EC 1.17.1.8). Catalysed by 4-hydroxy-tetrahydrodipicolinate reductase: dapB (AltI4_15010).
- (2S,4S)-4-Hydroxy-2,3,4,5-tetrahydrodipicolinate => 2,3,4,5-Tetrahydrodipicolinate. 2,3,4,5-Tetrahydrodipicolinate + NADP+ + H2O <=> (2S,4S)-4-Hydroxy-2,3,4,5-tetrahydrodipicolinate + NADPH + H+ (R04199, EC 1.17.1.8). Catalysed by 4-hydroxy-tetrahydrodipicolinate reductase: dapB.

Other genes on the map
- asd (AltI4_16470): aspartate-semialdehyde dehydrogenase [K00133; EC 1.2.1.11]
- asd-1 (AltI4_41880): aspartate-semialdehyde dehydrogenase [K00133; EC 1.2.1.11]
